Vitamin B6 metabolism in Mitsuokella sp. oral taxon 131
Subsystem of 1321780.0 (lanl/friendlyNets), a genome-scale metabolic model of Mitsuokella sp. oral taxon 131. It holds 8 reactions and 5 genes.
The model file names no subsystems; reactions are grouped by the subsystem or pathway that their identifiers have in BiGG, VMH, KEGG or MetaCyc, so a group may be only a fragment of its pathway.

1. NAD-dependent threonine 4-phosphate dehydrogenase, EC 1.1.1.262
   4-(Phosphonooxy)-threonine + NAD <=> 2-Amino-3-oxo-4-phosphonooxybutyrate + NADH + H+  (cytosol)
   Genes: ERL25404.1

2. ATP:pyridoxal 5'-phosphotransferase, EC 2.7.1.35
   Pyridoxal + ATP => ADP + Pyridoxal phosphate + H+  (cytosol)
   Genes: ERL05493.1

3. O-Phospho-4-hydroxy-L-threonine phospho-lyase (adding water), EC 4.2.3.1
   H2O + 4-(Phosphonooxy)-threonine => 4-Hydroxy-L-threonine + Phosphate  (cytosol)
   Genes: ERL25016.1

4. ATP:pyridoxine 5'-phosphotransferase, EC 2.7.1.-, 2.7.1.35
   Pyridoxol + ATP => Pyridoxine phosphate + ADP + H+  (cytosol)
   Genes: ERL05493.1

5. Pyridoxine 5-phosphate:oxygen oxidoreductase (deaminating), EC 1.4.3.5
   O2 + Pyridoxine phosphate => Pyridoxal phosphate + H2O2  (cytosol)
   Genes: ERL05464.1

6. ATP:pyridoxal 5'-phosphotransferase, EC 2.7.1.35
   PM + ATP => ADP + H+ + Pyridoxamine phosphate  (cytosol)
   Genes: ERL05493.1

7. Pyridoxamine-5'-phosphate:oxygen oxidoreductase (deaminating), EC 1.4.3.5
   O2 + Pyridoxamine phosphate + H2O => Pyridoxal phosphate + H2O2 + NH3  (cytosol)
   Genes: ERL05464.1

8. O-Phospho-4-hydroxy-L-threonine:2-oxoglutarate aminotransferase, EC 2.6.1.52
   2-Oxoglutarate + 4-(Phosphonooxy)-threonine <=> 2-Oxo-3-hydroxy-4-phosphobutanoate + L-Glutamate  (cytosol)
   Genes: ERL04637.1